bh_ungapfilled_model (hariszaf/metabolic_toy_model): Propanoate metabolism
Organism: an organism or community that the file does not name
15 reactions and 25 genes.
The model file names no subsystems; reactions are grouped by the subsystem or pathway that their identifiers have in BiGG, VMH, KEGG or MetaCyc, so a group may be only a fragment of its pathway.

1. Propane-1,2-diol hydro-lyase (rxn01709_c0), EC 4.2.1.28
   1,2-Propanediol => H2O + Propanal  (cytosol)
   Genes: fig.6666666.990220.peg.4525 or fig.6666666.990220.peg.4523 or fig.6666666.990220.peg.4524

2. Propane-1,3-diol:NAD+ 1-oxidoreductase (rxn01710_c0), EC 1.1.1.1, 1.1.1.202
   NADH + H+ + Propanal <=> NAD + Optal  (cytosol)
   Genes: fig.6666666.990220.peg.4535 or fig.6666666.990220.peg.4138 or fig.6666666.990220.peg.2584 or fig.6666666.990220.peg.4363

3. (2S,3R)-3-hydroxybutane-1,2,3-tricarboxylate pyruvate-lyase (succinate-forming) (rxn00289_c0), EC 4.1.3.30
   Methylisocitrate <=> Pyruvate + Succinate  (cytosol)
   Genes: fig.6666666.990220.peg.296

4. propanoyl-CoA:formate C-propanoyltransferase (rxn04794_c0), EC 2.3.1.-, 2.3.1.54
   CoA + 2-Oxobutyrate <=> Formate + Propionyl-CoA  (cytosol)
   Genes: fig.6666666.990220.peg.2294 or fig.6666666.990220.peg.1854 or fig.6666666.990220.peg.1901 or fig.6666666.990220.peg.2294

5. propanoyl-CoA:oxaloacetate C-propanoyltransferase (thioester-hydrolysing, 1-carboxyethyl-forming) (rxn00679_c0), EC 2.3.3.5, 4.1.3.31
   H2O + Oxaloacetate + Propionyl-CoA => CoA + H+ + 2-Methylcitrate  (cytosol)
   Genes: fig.6666666.990220.peg.297

6. 2-Hydroxybutane-1,2,3-tricarboxylate hydro-lyase (rxn03060_c0), EC 4.2.1.79
   2-Methylcitrate <=> H2O + cis-2-Methylaconitate  (cytosol)
   Genes: fig.6666666.990220.peg.298

7. (2S,3R)-3-Hydroxybutane-1,2,3-tricarboxylate hydro-lyase (rxn03061_c0), EC 4.2.1.99
   Methylisocitrate <=> H2O + cis-2-Methylaconitate  (cytosol)
   Genes: fig.6666666.990220.peg.4324 or fig.6666666.990220.peg.2461

8. propanoyl-CoA:phosphate propanoyltransferase (rxn00670_c0), EC 2.3.1.-, 2.3.1.222, 2.3.1.8
   Phosphate + Propionyl-CoA <=> CoA + Propionyl phosphate  (cytosol)
   Genes: fig.6666666.990220.peg.3492 or fig.6666666.990220.peg.4530

9. ATP:propanoate phosphotransferase (rxn00985_c0), EC 2.7.2.1, 2.7.2.15
   ATP + Propionate <=> ADP + Propionyl phosphate  (cytosol)
   Genes: fig.6666666.990220.peg.4540 or fig.6666666.990220.peg.2295

10. glycerone-phosphate phosphate-lyase (methylglyoxal-forming) (rxn00748_c0), EC 4.2.3.3
   Glycerone-phosphate => Phosphate + 2-Oxopropanal  (cytosol)
   Genes: fig.6666666.990220.peg.422

11. aldose reductase (methylglyoxal) (rxn01832_c0), EC 1.1.1.-
   NADPH + H+ + 2-Oxopropanal <=> NADP + Acetol  (cytosol)
   Genes: fig.6666666.990220.peg.1595

12. Propionyladenylate:CoA propionyltransferase (rxn00675_c0), EC 6.2.1.1, 6.2.1.17
   CoA + Propionyladenylate => AMP + H+ + Propionyl-CoA  (cytosol)
   Genes: fig.6666666.990220.peg.4803

13. Propanoate:CoA ligase (ADP-forming) (rxn00669_c0), EC 6.2.1.13
   ATP + CoA + Propionate => ADP + Phosphate + Propionyl-CoA  (cytosol)
   Genes: fig.6666666.990220.peg.299

14. Propane-1,2-diol:NAD+ oxidoreductase (rxn01615_c0), EC 1.1.1.77
   NAD + 1,2-Propanediol <=> NADH + H+ + L-Lactaldehyde  (cytosol)
   Genes: fig.6666666.990220.peg.1219

15. Acetoacetyl-CoA:acetate CoA-transferase (rxn00990_c0), EC 2.8.3.-, 2.8.3.8
   Acetate + Acetoacetyl-CoA <=> Acetyl-CoA + Acetoacetate  (cytosol)
   Genes: fig.6666666.990220.peg.713 or fig.6666666.990220.peg.713